Transport, extracellular in Yarrowia lipolytica
Subsystem of v4.1.2 (Halion1/dFBA-Y.lipo), a genome-scale metabolic model of Yarrowia lipolytica. It holds 7 reactions and 2 genes.

- decane [extracellular] ⇌ decane [cytoplasm]. decane transport e--c, encoded by YALI0B02544g or YALI0C20265g. Manual curation from iYali4
- hexadecane [extracellular] ⇌ hexadecane [cytoplasm]. hexadecane transport e--c, encoded by YALI0B02544g or YALI0C20265g. Manual curation from iYali4
- isocitrate [extracellular] ⇌ isocitrate [cytoplasm]. isocitrate transport, no gene assigned. Manual curation from iYali4
- linoleate [extracellular] ⇌ linoleate [cytoplasm]. octadecenoate (n-C18:1) transport, no gene assigned. Manual curation from iYali4
- dodecane [extracellular] ⇌ dodecane [cytoplasm]. dodecane transport e--c, encoded by YALI0B02544g or YALI0C20265g. Manual curation from iYali4
- erythritol [cytoplasm] ⇌ erythritol [extracellular]. erythritol transport extracellular, no gene assigned. Manual curation from iYali4
- D-mannitol [cytoplasm] ⇌ D-mannitol [extracellular]. mannitol transport extracellular, no gene assigned. Manual curation from iYali4